Results_151015_negative_control_0.25_iMM904_NADcorrected_1127_FTHFLm (tlawrence3/Tasmanian-Devil): Arginine and proline metabolism
Organism: Saccharomyces cerevisiae S288C
17 reactions and 13 genes.
The model file names no subsystems; reactions are grouped by the subsystem or pathway that their identifiers have in BiGG, VMH, KEGG or MetaCyc, so a group may be only a fragment of its pathway.

1. Adenosylmethionine decarboxylase (R_ADMDC), EC 4.1.1.50
   S Adenosyl L methionine + H → S_Adenosylmethioninamine + CO2  (cytosol)
   Genes: SPE2 [YOL052C]

2. Spermidine synthase (R_SPMS), EC 2.5.1.16
   S_Adenosylmethioninamine + Putrescine → 5_Methylthioadenosine + H + Spermidine  (cytosol)
   Genes: SPE3 [YPR069C]

3. 5  methylthioadenosine phosphorylase (R_MTAP), EC 2.4.2.28
   5_Methylthioadenosine + Phosphate → 5 Methylthio 5 deoxy D ribose 1 phosphate + Adenine  (cytosol)
   Genes: MEU1 [YLR017W]

4. 5-methylthioribose-1-phosphate isomerase (R_MTRI), EC 5.3.1.23
   5 Methylthio 5 deoxy D ribose 1 phosphate ⇌ 5 Methylthio 5 deoxy D ribulose 1 phosphate  (cytosol)

5. 5-Methylthio-5-deoxy-D-ribulose 1-phosphate dehydratase (R_MDRPD), EC 4.2.1.109
   5 Methylthio 5 deoxy D ribulose 1 phosphate → 2 3 diketo 5 methylthio 1 phosphopentane + H2O  (cytosol)

6. 2 3 diketo 5 methylthio 1 phosphopentane degradation reaction (R_DKMPPD2)
   2 3 diketo 5 methylthio 1 phosphopentane + 3 H2O → 2 keto 4 methylthiobutyrate + Formate + 6 H + Phosphate  (cytosol)
   Genes: ADI1 [YMR009W] and UTR4 [YEL038W]

7. 2-keto-4-methylthiobutyrate transamination (R_UNK3), EC 2.6.1.5, 2.6.1.57
   2 keto 4 methylthiobutyrate + L_Glutamate → 2_Oxoglutarate + L_Methionine  (cytosol)

8. Spermidine acetyltransferase (R_SPMDAT1), EC 2.3.1.57
   Acetyl_CoA + Spermidine → N1_Acetylspermidine + Coenzyme_A + H  (cytosol)

9. N acetylputrescine oxygen oxireductase  deaminating (R_APRTO2), EC 1.4.3.4
   N_Acetylputrescine + H2O + O2 → Hydrogen_peroxide + N4_Acetylaminobutanal + Ammonium  (cytosol)

10. N4 AcetylaminobutanalNAD oxidoreductase (R_NABTNO), EC 1.2.1.3
   H2O + N4_Acetylaminobutanal + NAD+ → 4_Acetamidobutanoate + 2 H + Nicotinamide adenine dinucleotide reduced  (cytosol)

11. Argininosuccinate lyase (R_ARGSL), EC 4.3.2.1
   N omega L Arginino succinate ⇌ L_Arginine + Fumarate  (cytosol)
   Genes: ARG4 [YHR018C]

12. Carbamoyl-phosphate synthase (glutamine-hydrolysing) (R_CBPS), EC 6.3.5.5
   2 ATP + L_Glutamine + H2O + Bicarbonate → 2 ADP + Carbamoyl_phosphate + L_Glutamate + 2 H + Phosphate  (cytosol)
   Genes: (CPA2 [YJR109C] and CPA1 [YOR303W]) or URA2 [YJL130C]

13. Glutamate 5-kinase (R_GLU5K), EC 2.7.2.11
   ATP + L_Glutamate → ADP + L Glutamate 5 phosphate  (cytosol)
   Genes: PRO1 [YDR300C]

14. Glutamate-5-semialdehyde dehydrogenase (R_G5SD), EC 1.2.1.41
   L Glutamate 5 phosphate + H + Nicotinamide adenine dinucleotide phosphate reduced → L Glutamate 5 semialdehyde + NADP+ + Phosphate  (cytosol)
   Genes: PRO2 [YOR323C]

15. Glutamate 5 semialdehyde dehydrogenase (R_G5SD2), EC 1.2.1.41
   L Glutamate 5 phosphate + H + Nicotinamide adenine dinucleotide reduced → L Glutamate 5 semialdehyde + NAD+ + Phosphate  (cytosol)
   Genes: PRO2 [YOR323C]

16. Pyrroline-5-carboxylate reductase (R_P5CR), EC 1.5.1.2
   1 Pyrroline 5 carboxylate + 2 H + Nicotinamide adenine dinucleotide phosphate reduced → NADP+ + L_Proline  (cytosol)
   Genes: PRO3 [YER023W]

17. Proline oxidase  NAD   mitochondrial (R_PRO1xm), EC 1.5.1.2, 1.5.99.8
   NAD+ + L_Proline → 1 Pyrroline 5 carboxylate + 2 H + Nicotinamide adenine dinucleotide reduced  (mitochondrion)
   Genes: PUT1 [YLR142W]